Valine, leucine and isoleucine degradation in Porphyromonas gingivalis ATCC 33277
Subsystem of 431947.7 (emmamglass/PATHGENN), a genome-scale metabolic model of Porphyromonas gingivalis ATCC 33277. It holds 11 reactions and 7 genes.
The model file names no subsystems; reactions are grouped by the subsystem or pathway that their identifiers have in BiGG, VMH, KEGG or MetaCyc, so a group may be only a fragment of its pathway.
The model names genes by KEGG entries, such as pgn:PGN_0456. These are probably homologs, not this organism's own genes.

1. (R)-Methylmalonyl-Coa Coa-Carbonylmutase (rxn20202_c), EC 5.4.99.2
   L-methylmalonyl-CoA <=> Succinyl-CoA  (cytosol)
   Genes: pgn:PGN_0456 or pgi:PG_1656

2. Propionyl-Coa Carboxylase (rxn20619_c), EC 6.4.1.3
   Propionyl-CoA + ATP + H2CO3 => D-methylmalonyl-CoA + ADP + Phosphate + H+  (cytosol)
   Genes: fsi:Flexsi_0532

3. Methylmalonyl-Coa Epimerase (rxn01996_c), EC 5.1.99.1
   L-methylmalonyl-CoA <=> D-methylmalonyl-CoA  (cytosol)
   Genes: pgi:PG_1613

4. Valine Transaminase (rxn38055_c), EC 2.6.1.42, 2.6.1.6
   L-Valine + 2-Oxoglutarate <=> L-Glutamate + 3-Methyl-2-oxobutanoate  (cytosol)
   Genes: pgn:PGN_1080

5. Isoleucine Transaminase (rxn38053_c), EC 2.6.1.42
   L-Isoleucine + 2-Oxoglutarate <=> L-Glutamate + 3MOP  (cytosol)
   Genes: pgn:PGN_1080

6. BRANCHED-CHAINAMINOTRANSFERLEU-RXN (rxn38054_c), EC 2.6.1.42, 2.6.1.6, 2.6.1.67
   L-Leucine + 2-Oxoglutarate <=> L-Glutamate + 4MOP  (cytosol)
   Genes: pgn:PGN_1080

7. 3-methyl-2-oxobutanoate dehydrogenase, 4-Methyl-2-oxopentanoate transforming (rxn35554_c), EC 1.2.4.4
   4MOP + TPP + H+ <=> 3-Methyl-1-hydroxybutyl-TPP + CO2  (cytosol)
   Genes: sta:STHERM_c19760

8. 3-methyl-2-oxobutanoate dehydrogenase, 3-Methyl-2-oxopentanoate transforming (rxn35553_c), EC 1.2.4.4
   3MOP + TPP + H+ <=> 2-Methyl-1-hydroxybutyl-TPP + CO2  (cytosol)
   Genes: sta:STHERM_c19760

9. 3-methyl-2-oxobutanoate dehydrogenase (rxn35549_c), EC 1.2.4.4
   TPP + H+ + 3-Methyl-2-oxobutanoate <=> CO2 + 2-Methyl-1-hydroxypropyl-TPP  (cytosol)
   Genes: sta:STHERM_c19760

10. 3-methyl-2-oxobutanoate dehydrogenase, 2-Methyl-1-hydroxypropyl-ThPP transforming (rxn35551_c), EC 1.2.4.4
   2-Methyl-1-hydroxypropyl-TPP + Lipoamide <=> TPP + S-(2-Methylpropionyl)-dihydrolipoamide  (cytosol)
   Genes: sta:STHERM_c19760

11. Isovaleryl-Coa Dehydrogenase (rxn27956_c), EC 1.3.8.4, 1.3.99.10, 1.3.99.3
   Isovaleryl-CoA + FAD <=> Dimethylacryloyl-CoA + FADH2  (cytosol)
   Genes: lbj:LBJ_1648